Shigella boydii Sb227_GCF_000012025.1.seed (wupeng1998/PEAR), a genome-scale metabolic model of Shigella boydii Sb227: subsystems with one or two reactions
The model file names no subsystems; reactions are grouped by the subsystem or pathway that their identifiers have in BiGG, VMH, KEGG or MetaCyc, so a group may be only a fragment of its pathway.

Biosynthesis of siderophore group nonribosomal peptides
- H2O + Isochorismate => Pyruvate + 2,3-Dihydroxy-2,3-dihydrobenzoate in the cytosol. Isochorismate pyruvate-hydrolase (EC 3.3.2.1), encoded by WP_001007129.1 or WP_001007129.1.
- NAD + 2,3-Dihydroxy-2,3-dihydrobenzoate => NADH + H+ + 2,3-Dihydroxybenzoate in the cytosol. 2,3-dihydro-2,3-dihydroxybenzoate:NAD+ oxidoreductase (EC 1.3.1.28), encoded by WP_000347664.1.

S-adenosyl-L-methionine cycle I
- S-Ribosylhomocysteine => Homocysteine + 4-5-dihydroxy-2-3-pentanedione in the cytosol. S-ribosylhomocysteine lyase (EC 4.4.1.21), encoded by WP_001130216.1.

glycerol-3-phosphate to cytochrome bo oxidase electron transfer
- Glycerol-3-phosphate + Ubiquinone-8 => Glycerone-phosphate + Ubiquinol-8 in the cytosol. sn-glycerol 3-phosphate:ubiquinone-8 oxidoreductase (EC 1.1.5.3, 1.1.99.5), encoded by (WP_000857257.1 and WP_001209900.1) or WP_001000359.1 or WP_000448139.1.
- Glycerol-3-phosphate + 2-Demethylmenaquinone 8 => Glycerone-phosphate + 2-Demethylmenaquinol 8 in the cytosol. anaerobic glycerol-3-phosphate dehydrogenase (EC 1.1.5.3, 1.1.99.5), encoded by (WP_000857257.1 and WP_001209900.1) or WP_000448139.1.

superpathway of (Kdo)2-lipid A biosynthesis
- D-Arabinose5-phosphate <=> D-Ribulose5-phosphate in the cytosol. D-arabinose-5-phosphate aldose-ketose-isomerase (EC 5.3.1.13), encoded by WP_001287415.1 or WP_001295557.1.

(aminomethyl)phosphonate degradation
- H2O + PPi => 2 Phosphate + H+ in the cytosol. diphosphate phosphohydrolase (EC 3.6.1.1), encoded by WP_000055075.1.

Lipid A-core biosynthesis (E. coli K-12)
- 3 H+ + kdo2-lipid a + ADP-L-glycero-D-manno-heptose <=> ADP + heptosyl-kdo2-lipidA in the cytosol. heptosyltransferase I (LPS core synthesis) (EC 2.4.-.-), encoded by WP_001264567.1.
- ADP-L-glycero-D-manno-heptose + heptosyl-kdo2-lipidA <=> ADP + heptosyl-heptosyl-kdo2-lipidA in the cytosol. heptosyltransferase II (LPS core synthesis) (EC 2.-.-.-), encoded by WP_000699231.1.

D-arabinose degradation II
- D-Arabinose <=> D-Ribulose in the cytosol. D-arabinose aldose-ketose-isomerase (EC 5.3.1.3), encoded by WP_000724154.1.

2-deoxy-D-glucose 6-phosphate degradation
- NAD + 2-Deoxy-D-gluconate <=> NADH + H+ + 3-Dehydro-2-deoxy-D-gluconate in the cytosol. 2-deoxy-D-gluconate 3-dehydrogenase (EC 1.1.1.125), encoded by WP_000603508.1.
- H2O + 2-Deoxy-D-glucose 6-phosphate => Phosphate + H+ + 2-Deoxy-D-glucose in the cytosol. 2-Deoxy-D-glucose 6-phosphate phosphohydrolase (EC 3.1.3.68), encoded by WP_000106834.1.

Inositol phosphate metabolism
- H2O + Inositol 1-phosphate => Phosphate + L-Inositol in the cytosol. 1D-myo-Inositol 1-phosphate phosphohydrolase (EC 3.1.3.25), encoded by WP_000553451.1.
- H2O + Inositol 4-phosphate => Phosphate + L-Inositol in the cytosol. 1D-myo-Inositol 4-phosphate phosphohydrolase (EC 3.1.3.25), encoded by WP_000553451.1.

sporopollenin precursors biosynthesis
- H2O + Lauroyl-CoA => CoA + H+ + ddca in the cytosol. lauroyl-CoA hydrolase (EC 3.1.2.2), encoded by WP_004981073.1.

Cyanoamino acid metabolism
- L-Glutamate + L-3-Cyanoalanine <=> H2O + gamma-Glutamyl-beta-cyanoalanine in the cytosol. (5-Glutamyl)-peptide:amino-acid 5-glutamyltransferase (EC 2.3.2.2), encoded by WP_000595119.1.

mixed acid fermentation
- Formate + H+ => CO2 + H2 in the cytosol. Formate-hydrogen lyase, encoded by WP_001288134.1 or WP_000067404.1 or WP_000493785.1 or WP_000115224.1.

ketogluconate metabolism
- NADP + 2-Dehydro-D-gluconate <=> NADPH + H+ + 2,5-diketo-D-gluconate in the cytosol. 2-dehydro-D-gluconate:NADP+ 2-oxidoreductase (EC 1.1.1.274), encoded by WP_000013126.1.
- NADPH + H+ + 2,5-diketo-D-gluconate <=> NADP + 5-Dehydrogluconate in the cytosol. 5-dehydro-D-gluconate:NADP+ 2-oxidoreductase (EC 1.1.1.-, 1.1.1.215), encoded by WP_000805024.1.

L-lysine biosynthesis I
- Pyruvate + L-Aspartate4-semialdehyde => 2 H2O + H+ + Dihydrodipicolinate in the cytosol. L-Aspartate-4-semialdehyde hydro-lyase (adding pyruvate and cyclizing) (EC 4.2.1.52), encoded by WP_001295469.1.

glycerol degradation I
- Glycerol [cytosol] <=> Glycerol [extracellular]. glycerol transport in/out via diffusion reversible, encoded by WP_000084269.1.

superpathway of phospholipid biosynthesis I (bacteria)
- Glycerol-3-phosphate + strcoa => CoA + 1-octadecanoyl-sn-glycerol 3-phosphate in the cytosol. acyl-CoA:sn-glycerol-3-phosphate 1-O-acyltransferase (EC 2.3.1.15), encoded by WP_004988121.1.

Aminobenzoate degradation
- H2O + Benzamide => NH3 + Benzoate in the cytosol. Acylamide aminohydrolase (EC 3.5.1.4), encoded by WP_001118023.1.
- H2O + 4-Nitrophenyl phosphate => Phosphate + PNP in the cytosol. 4-Nitrophenyl phosphate phosphohydrolase (EC 3.1.3.1, 3.1.3.2, 3.1.3.41), encoded by WP_001367728.1.

Carbon fixation pathways in prokaryotes
- NADPH + Acrylyl-CoA <=> NADP + Propionyl-CoA in the cytosol. propanoyl-CoA:NADP+ 2-oxidoreductase (EC 1.3.1.-, 1.3.1.84), encoded by WP_001148451.1.
- Fumarate + FADH2 => FAD + Succinate + H+ in the cytosol. Succinate:(acceptor) oxidoreductase (EC 1.3.99.1), encoded by WP_000208752.1 or WP_001299198.1 or WP_000263347.1 or WP_000254365.1.

Lipoic acid metabolism
- ATP + Lipoate => PPi + Lipoyl-AMP in the cytosol. ATP:lipoate adenylyltransferase (EC 2.7.7.63), encoded by WP_000105858.1.
- ATP + (R)-Lipoic acid => PPi + Lipoyl-AMP in the cytosol. ATP:lipoate adenylyltransferase (EC 2.7.7.63), encoded by WP_000105858.1.

superoxide radicals degradation
- O2 + H2O2 => 2 H+ + 2 O2- in the cytosol. Superoxide:superoxide oxidoreductase (EC 1.15.1.1), encoded by WP_001297064.1 or WP_004983569.1 or WP_000007283.1.

TCA cycle VII (acetate-producers)
- L-Malate + Ubiquinone-8 => Oxaloacetate + Ubiquinol-8 in the cytosol. FAD-dependent malate dehydrogenase (EC 1.1.5.4, 1.1.99.16), encoded by WP_000758039.1.

glucose and glucose-1-phosphate degradation
- H2O + Glucose-1-phosphate => Phosphate + D-Glucose in the cytosol. D-Glucose-1-phosphate phosphohydrolase (EC 3.1.3.10), encoded by WP_001315111.1.

Butirosin and neomycin biosynthesis
- NADPH + FMN + 2 H+ => NADP + FMNH2 in the cytosol. FMNH2:NADP+ oxidoreductase (EC 1.5.1.-, 1.5.1.29, 1.5.1.38), encoded by WP_001263942.1.

Aminoacyl-tRNA biosynthesis
- ATP + L-Proline + tRNA(Pro) => PPi + AMP + 2 H+ + L-Prolyl-tRNA(Pro) in the cytosol. L-Proline:tRNA(Pro) ligase (AMP-forming) (EC 6.1.1.15), encoded by WP_001260712.1.

fructoselysine and psicoselysine degradation
- psicoselysine <=> fructoselysine in the cytosol. fructoselysine 3-epimerase (EC 5.1.3.41), encoded by WP_000847841.1.
- ATP + fructoselysine => ADP + Fructoselysine 6-phosphate in the cytosol. rxn11510 (EC 2.7.1.-, 2.7.1.218), encoded by WP_000853362.1.

rubber biosynthesis
- Isopentenyldiphosphate + Farnesyldiphosphate => PPi + H+ + trans,trans,cis-Geranylgeranyl diphosphate in the cytosol. Farnesyl diphosphate:Isopentenyl diphosphate farnesyl cistransferase (EC 2.5.1.-), encoded by WP_004980682.1.

glycerol degradation V
- Phosphoenolpyruvate + Glycerone <=> Pyruvate + Glycerone-phosphate in the cytosol. Phosphoenolpyruvate:glycerone phosphotransferase (EC 2.7.1.121), encoded by WP_000487600.1 or WP_000733718.1 or WP_005005668.1 or WP_005005668.1 or WP_005005668.1 or WP_005005668.1 or WP_000059411.1.

ATP biosynthesis
- ADP [cytosol] + Phosphate [cytosol] + 4 H+ [extracellular] <=> H2O [cytosol] + ATP [cytosol] + 3 H+ [cytosol]. F(1)-ATPase (EC 3.6.3.14, 7.1.2.2), encoded by WP_001052219.1 or WP_000429386.1 or (WP_001288587.1 and WP_000190506.1 and WP_000116695.1 and WP_000896496.1 and WP_001251973.1 and WP_001176745.1).

adenosylcobalamin biosynthesis II (aerobic)
- S-Adenosyl-L-methionine + UroporphyrinogenIII <=> S-Adenosyl-homocysteine + H+ + Precorrin 1 in the cytosol. S-adenosyl-L-methionine:uroporphyrinogen-III C-methyltransferase (EC 2.1.1.107), encoded by WP_000349885.1.
- S-Adenosyl-L-methionine + Precorrin 1 <=> S-Adenosyl-homocysteine + Precorrin 2 in the cytosol. S-adenosyl-L-methionine:precorrin-1 C-methyltransferase (EC 2.1.1.107), encoded by WP_000349885.1.

Butanoate metabolism
- NAD + D-Malate => NADH + CO2 + Pyruvate in the cytosol. (R)-Malate:NAD+ oxidoreductase (decarboxylating) (EC 1.1.1.83), encoded by WP_000978512.1.
- ATP + CoA + Acetoacetate => PPi + AMP + H+ + Acetoacetyl-CoA in the cytosol. Acetoacetate:CoA ligase (AMP-forming) (EC 6.2.1.16), encoded by WP_005006453.1.

D-Alanine metabolism
- L-Alanine <=> D-Alanine in the cytosol. alanine racemase (EC 5.1.1.1), encoded by WP_001147344.1.
- ATP + 2 D-Alanine => ADP + Phosphate + H+ + Ala-Ala in the cytosol. D-AlanineD-Alanine ligase (ADP-forming) (EC 6.3.2.4), encoded by WP_000413697.1 or WP_000130053.1.

superpathway of methylglyoxal degradation
- D-Lactate + Ubiquinone-8 => Pyruvate + Ubiquinol-8 in the cytosol. D-lactate dehydrogenase (EC 1.1.-.-, 1.1.2.4, 1.1.5.-), encoded by WP_000762225.1 or WP_000097394.1.

aerobic respiration I (cytochrome c)
- NADH + H+ + Ubiquinone-8 => NAD + Ubiquinol-8 in the cytosol. dihydronicotinamide adenine dinucleotide-coenzyme Q reductase (EC 1.6.5.2, 1.6.5.3, 1.6.5.9), encoded by WP_004984506.1 or WP_000235537.1.
- Succinate + Ubiquinone-8 <=> Fumarate + Ubiquinol-8 in the cytosol. fumarate reductase complex (i.e. FRD, involved in anaerobic respiration, repressed in aerobic respiration) (EC 1.3.5.1, 1.3.99.1), encoded by WP_000775540.1 or WP_000829498.1 or WP_001192985.1 or (WP_001299198.1 and WP_000254365.1 and WP_000263347.1 and WP_000208752.1) or WP_001235263.1.

vancomycin resistance I
- H2O + Ala-Ala <=> 2 D-Alanine in the cytosol. D-Ala-D-Ala dipeptidase (EC 3.4.13.22, 3.4.17.14), encoded by WP_001285834.1.

Biosynthesis of unsaturated fatty acids
- H2O + strcoa => CoA + H+ + ocdca in the cytosol. Stearoyl-CoA hydrolase (EC 3.1.2.2), encoded by WP_004981073.1.

ophiobolin F biosynthesis
- Isopentenyldiphosphate + Geranylgeranyl diphosphate => PPi + H+ + pendp in the cytosol. geranylgeranyl-diphosphate:isopentenyl-diphosphate transtransferase (EC 2.5.1.81), encoded by WP_001047336.1.

oxalate degradation II
- Oxalate + Formyl-CoA <=> Formate + Oxalyl-CoA in the cytosol. formyl-CoA:oxalate CoA-transferase (EC 2.8.3.16), encoded by WP_000106759.1.

Selenocompound metabolism
- H2O + ATP + Selenide => Phosphate + AMP + 2 H+ + Selenophosphate in the cytosol. ATP:selenide, water phosphotransferase (EC 2.7.9.3), encoded by WP_001298241.1.

beta-Alanine metabolism
- L-Aspartate + H+ => CO2 + beta-Alanine in the cytosol. L-aspartate 1-carboxy-lyase (beta-alanine-forming) (EC 4.1.1.11, 4.1.1.15), encoded by WP_000621515.1.
- ATP + beta-Alanine + Pantoate => PPi + AMP + 2 H+ + PAN in the cytosol. (R)-Pantoate:beta-alanine ligase (AMP-forming) (EC 6.3.2.1), encoded by WP_000905371.1.

pyruvate to cytochrome bo oxidase electron transfer
- H2O + Pyruvate + Ubiquinone-8 => CO2 + Acetate + Ubiquinol-8 in the cytosol. pyruvic (cytochrome b1) dehydrogenase (EC 1.2.2.2, 1.2.5.1), encoded by WP_000815362.1.

long-chain fatty acid activation
- ATP + CoA + ocdca => PPi + AMP + H+ + strcoa in the cytosol. acyl-coenzyme A ligase (EC 6.2.1.3), encoded by WP_005006453.1.
- ATP + CoA + Myristic acid => PPi + AMP + H+ + Myristoyl-CoA in the cytosol. acyl-coenzyme A ligase (EC 6.2.1.3), encoded by WP_005006453.1.

Styrene degradation
- H2O + Acrylamide => NH3 + Acrylate in the cytosol. AMID5 (EC 3.5.1.4), encoded by WP_001118023.1.

L-ascorbate degradation I (bacterial, anaerobic)
- L-Ascorbate [extracellular] + Phosphoenolpyruvate [cytosol] <=> Pyruvate [cytosol] + L-Ascorbate 6-phosphate [cytosol]. L-ascorbate transport via PEP:Pyr PTS (periplasm), encoded by WP_000218360.1 or WP_000776505.1 or WP_005009981.1.

superpathway of histidine, purine, and pyrimidine biosynthesis
- S-Dihydroorotate + Ubiquinone-8 => Orotate + Ubiquinol-8 in the cytosol. (S)-dihydroorotate:quinone oxidoreductase (EC 1.3.3.1, 1.3.5.2), encoded by WP_001295352.1.

9-decynoate biosynthesis
- ATP + Decanoate + ACP => PPi + AMP + H+ + Decanoyl-ACP in the cytosol. acyl-[acyl-carrier-protein] synthetase  (n-C10:0) (EC 6.2.1.20), encoded by WP_000899058.1 or WP_000899058.1 or WP_000103754.1.

Tryptophan metabolism
- H2O + Indole-3-acetamide => NH3 + Indoleacetate in the cytosol. Indole-3-acetamide amidohydrolase (EC 3.5.1.4), encoded by WP_001118023.1.
- 2-Amino-3-carboxymuconate semialdehyde => H2O + Quinolinate in the cytosol. rxn02989, no gene assigned.

sedoheptulose bisphosphate bypass
- ATP + Sedoheptulose7-phosphate => ADP + H+ + Sedoheptulose 1,7-bisphosphate in the cytosol. ATP:Sedoheptulose 7-phosphate 1-phosphotransferase (EC 2.7.1.11), encoded by WP_000591795.1.

superpathway of purine nucleotides de novo biosynthesis II
- ATP + Formate + GAR => ADP + Phosphate + H+ + N-Formyl-GAR in the cytosol. glycinamide ribonucleotide transformylase (EC 2.1.2.-), encoded by WP_000173497.1.

pentose phosphate pathway (oxidative branch) I
- NADP + D-glucose-6-phosphate <=> NADPH + H+ + 6-phospho-D-glucono-1-5-lactone in the cytosol. D-glucose-6-phosphate:NADP+ 1-oxidoreductase (EC 1.1.1.363, 1.1.1.49), encoded by WP_000301720.1.

aminopropanol phosphate biosynthesis II
- H+ + L-2-Amino-acetoacetate => CO2 + Aminoacetone in the cytosol. L-2-amino-3-oxobutanoate decarboxylation (spontaneous), encoded by WP_000636571.1.

superpathway of fucose and rhamnose degradation
- alpha-L-Rhamnose <=> beta-L-Rhamnose in the cytosol. RXN0-5306 (EC 5.1.3.-, 5.1.3.32), encoded by WP_000619504.1.
- 6-deoxy-alpha-L-galactopyranose <=> 6-deoxy-beta-L-galactopyranose in the cytosol. RXN0-5298 (EC 5.1.3.-, 5.1.3.29), encoded by WP_000920840.1.

thiamine diphosphate biosynthesis I (E. coli)
- 2 H+ + 4-Amino-2-methyl-5-diphosphomethylpyrimidine + (2R,5Z)-4-methyl-5-[2-(phosphonatooxy)ethylidene]-2,5-dihydro-1,3-thiazole-2-carboxylate => CO2 + PPi + Thiamine phosphate in the cytosol. thiamin phosphate synthase (EC 2.5.1.3), encoded by WP_000284599.1.

thiazole biosynthesis II (aerobic bacteria)
- 2 H2O + H+ + (2R,5Z)-4-methyl-5-[2-(phosphonatooxy)ethylidene]-2,5-dihydro-1,3-thiazole-2-carboxylate + C-terminal Gly-Gly residue => 1-deoxy-D-xylulose5-phosphate + Iminoglycine + C-terminal Gly-NH-CH(2)-C(O)SH residue in the cytosol. thiazole synthase (EC 2.8.1.10), encoded by WP_000944094.1.

bis(guanylyl molybdenum cofactor) biosynthesis
- H+ + Molybdopterin + Mo-molybdopterin <=> H2O + bis(molybdenum cofactor) in the cytosol. rxn41683_c0, encoded by WP_001052179.1.
- 2 GTP + bis(molybdenum cofactor) <=> 2 PPi + bis(guanylyl molybdopterin) cofactor in the cytosol. rxn44539_c0 (EC 2.7.7.77), encoded by WP_001052179.1.

cytidylyl molybdenum cofactor biosynthesis
- CTP + Mo-molybdopterin <=> PPi + MCD in the cytosol. molybdenum cofactor cytidylyltransferase (EC 2.7.7.76), encoded by WP_001272869.1.

prenylated FMNH2 biosynthesis
- FMNH2 + DMAP <=> Phosphate + 3,3,4,5-tetramethyl-7-[(2S,3S,4R)-2,3,4-trihydroxy-5-(phosphonatooxy)pentyl]-2,3-dihydro-1H,7H-naphtho[1,8-fg]pteridine-9,11(8H,10H)-dione in the cytosol. rxn46694_c0 (EC 2.5.1.129), encoded by WP_000825704.1.

biotin biosynthesis II
- L-Lysine + 8-Amino-7-oxononanoate <=> 7-8-Diaminononanoate + Allysine in the cytosol. L-lysine:8-amino-7-oxononanoate aminotransferase (EC 2.6.1.105), encoded by WP_011379130.1.

thiazole biosynthesis I (facultative anaerobic bacteria)
- NADPH + S-Adenosyl-L-methionine + L-Tyrosine <=> NADP + L-Methionine + p-Cresol + 5'-Deoxyadenosine + Iminoglycine in the cytosol. rxn42709_c0 (EC 4.1.99.19), encoded by WP_000847466.1.

guanylyl molybdenum cofactor biosynthesis
- GTP + Mo-molybdopterin <=> PPi + MGD in the cytosol. MobA (EC 2.7.7.77), encoded by WP_001052179.1.

pyruvate fermentation to acetate and lactate I
- NAD + CoA + Pyruvate => NADH + CO2 + Acetyl-CoA in the cytosol. pyruvate:NAD+ 2-oxidoreductase (CoA-acetylating) (EC 1.2.1.-, 1.2.1.M10, 1.2.4.1), encoded by WP_000963498.1 or WP_000102485.1 or WP_000003812.1 or WP_000102485.1.

arsenic detoxification (yeast)
- H+ [extracellular] + Arsenite [cytosol] <=> H+ [cytosol] + Arsenite [extracellular]. arsenite:proton antiport, encoded by WP_000922639.1.

methylerythritol phosphate pathway I
- H2O + 1-Hydroxy-2-methyl-2-butenyl 4-diphosphate + Oxidized-flavodoxins <=> 2 H+ + 2-C-methyl-D-erythritol2-4-cyclodiphosphate + Reduced-flavodoxins in the cytosol. rxn43581_c0 (EC 1.17.7.3), encoded by WP_000551818.1.

4-hydroxyphenylacetate degradation
- O2 + 4-Hydroxyphenylacetate + FADH2 => H2O + FAD + Homoprotocatechuate in the cytosol. 4 HPA 3-hydroxylase (EC 1.14.14.9), encoded by WP_000801483.1.

lipoate biosynthesis and incorporation III (Bacillus)
- Octanoyl-ACP + Gcv-H <=> H+ + ACP + N(6)-octanoyl-L-lysine residue in the cytosol. octanoyl:GcvH transferase (EC 2.3.1.181), encoded by WP_000284027.1.

pyoverdine I biosynthesis
- NADPH + O2 + Ornithine <=> H2O + NADP + (2S)-2-azaniumyl-5-(hydroxyamino)pentanoate in the cytosol. rxn42682_c0 (EC 1.14.13.195), encoded by WP_000750138.1.

glycogen degradation I
- Phosphate + Maltotetraose => Glucose-1-phosphate + Amylotriose in the cytosol. maltodextrin phosphorylase (EC 2.4.1.1), encoded by WP_000993449.1 or WP_000081925.1.

L-lysine degradation VII
- H2O2 + 2-Oxo-6-aminocaproate => H2O + CO2 + 5-Aminopentanoate in the cytosol. RXN-8243, no gene assigned.

pyridoxal 5'-phosphate biosynthesis II
- L-Glutamine + ribose-5-phosphate + Glyceraldehyde3-phosphate => 3 H2O + Phosphate + Pyridoxal phosphate + L-Glutamate + H+ in the cytosol. pyridoxal 5'-phosphate synthase (glutamine hydrolyzing) (EC 4.3.3.6), no gene assigned.